KBase model GCF_001709315.1: Naphthalene degradation
Organism: Pantoea agglomerans
3 reactions and 1 gene.
The model file names no subsystems; reactions are grouped by the subsystem or pathway that their identifiers have in BiGG, VMH, KEGG or MetaCyc, so a group may be only a fragment of its pathway.

- NADH + O2 + 2 H+ + 3-Methylsalicylate -> H2O + NAD + CO2 + 3-Methylcatechol in the cytosol. salicylate,NADH:oxygen oxidoreductase (1-hydroxylating,decarboxylating) (EC 1.14.13.1), encoded by BEE12_RS16815.
- NADH + O2 + 2 H+ + m-Cresotic acid -> H2O + NAD + CO2 + 4-Methylcatechol in the cytosol. salicylate,NADH:oxygen oxidoreductase (1-hydroxylating,decarboxylating) (EC 1.14.13.1), encoded by BEE12_RS16815.
- NADH + O2 + 2 H+ + 4-Hydroxymethylsalicylate -> H2O + NAD + CO2 + 4-Hydroxymethylcatechol in the cytosol. salicylate,NADH:oxygen oxidoreductase (1-hydroxylating,decarboxylating) (EC 1.14.13.1), encoded by BEE12_RS16815.